Reactions with no subsystem in Gardnerella vaginalis
Subsystem of 2702.167 (emmamglass/Gardnerella_Pangenome), a genome-scale metabolic model of Gardnerella vaginalis. It holds 94 reactions and 64 genes.
The model names genes by KEGG entries, such as gvh:HMPREF9231_0383. These are probably homologs, not this organism's own genes.

1. Atp R Mevalonate 5 Phosphotransferase
   9 ATP + 2 Mevalonic acid → 9 ADP + 11 H+ + 9 5-phosphomevalonate  (cytosol)
   Genes: gvh:HMPREF9231_0383

2. N-Acetylmuramoyl-Ala amidohydrolase, EC 3.5.1.28
   N-Acetylmuramoyl-Ala + H2O ⇌ N-Acetyl-D-muramoate + L-Alanine  (cytosol)
   Genes: lpar:FAM21731_01288 or aft:BBF96_05200 or aur:HMPREF9243_1865 or cth:Cthe_0605

3. Protein biosynthesis
   0.5 L-Alanine + 0.25 L-Arginine + 0.5 L-Asparagine + 0.5 L-Aspartate + 0.05 L-Cysteine + 0.25 L-Glutamine + 0.5 L-Glutamate + 0.5 Glycine + 0.05 L-Histidine + 0.5 L-Isoleucine + 0.5 L-Leucine + 0.5 L-Lysine + 0.25 L-Methionine + 0.5 L-Phenylalanine + 0.25 L-Proline + 0.5 L-Serine + 0.5 L-Threonine + 0.05 L-Tryptophan + 0.25 L-Tyrosine + 0.5 L-Valine + H2O + 20 ATP → Protein biosynthesis + 20 ADP + 20 Phosphate  (cytosol)

4. Biomass Reaction
   0.4 Protein biosynthesis + 0.15 RNA transcription + 0.05 DNA replication + 0.05 Lipid + 0.2 Cofactor Pool + 20 H2O + 20 ATP → Biomass + 20 ADP + 20 Phosphate  (cytosol)

5. Protein synthesis (B. subtilis)
   0.4928 L-Glutamate + 0.7723 Glycine + 0.5051 L-Alanine + 0.6114 L-Lysine + 0.2801 L-Aspartate + 0.3653 L-Arginine + 0.4928 L-Glutamine + 0.4091 L-Serine + 0.2145 L-Methionine + 0.1028 L-Tryptophan + 0.3329 L-Phenylalanine + 0.2097 L-Tyrosine + 0.1073 L-Cysteine + 0.6555 L-Leucine + 0.1546 L-Histidine + 0.3041 L-Proline + 0.2801 L-Asparagine + 0.5807 L-Valine + 0.3526 L-Threonine + 0.5107 L-Isoleucine ⇌ Protein  (cytosol)

6. rxn05787
   Protein ⇌ L-Glutamyl-tRNA-Glu  (cytosol)

7. L Glutamate Trna Glu Ligase Amp Forming
   33 ATP + 26 L-Glutamate + 12 tRNA-Glu ⇌ 22 PPi + 43 AMP + 39 H+ + 6 L-Glutamyl-tRNA-Glu  (cytosol)

8. Glutamyl-tRNA synthetase, mitochondrial
   ATP + L-Glutamate ⇌ PPi + AMP + L-Glutamyl-tRNA-Glu  (cytosol)

9. 1,4-alpha-glucan branching enzyme / starch branching enzyme class II (SBE2-1), EC 2.4.1.18
   2 Amylose ⇌ Starch  (cytosol)
   Genes: gvh:HMPREF9231_0586 or dgi:Desgi_3993

10. [matodextrin has been excluded, C unbalanced]beta-amylase (BMY1) / 1,4-alpha-D-glucan maltohydrolase, EC 3.2.1.2
   H2O + Starch ⇌ Maltose  (cytosol)
   Genes: gvg:HMPREF0421_20224 or gvg:HMPREF0421_20243 or gvg:HMPREF0421_20579 or gvg:HMPREF0421_20921

11. Alpha-Amylase, Amy3, Putative / 1,4-Alpha-D-Glucan Glucanohydrolase, Putative, EC 3.2.1.1
   Starch ⇌ Dextrin  (cytosol)
   Genes: gvg:HMPREF0421_20243 or gvg:HMPREF0421_20579

12. Isomaltase, EC 3.2.1.10
   2 H2O + Dextrin ⇌ 2 ALPHA-D-GLUCOSE  (cytosol)
   Genes: gvh:HMPREF9231_0082

13. R06199, EC 3.2.1.10, 3.2.1.3
   H2O + Dextrin ⇌ ALPHA-D-GLUCOSE  (cytosol)
   Genes: gvh:HMPREF9231_0082

14. ADP Glucose Pyrophosphorylase, EC 2.7.7.27
   50 ATP + 50 Glucose-1-phosphate ⇌ 50 ADP + 50 PPi + Starch  (cytosol)

15. Monocarboxylic acid amide amidohydrolase, EC 3.5.1.4
   Monocarboxylic acid amide + H2O ⇌ Carboxylic acid + NH3  (cytosol)
   Genes: vei:Veis_0353 or lagg:B0E33_10030

16. 3'(2'),5'-BISPHOSPHATE-NUCLEOTIDASE-RXN, EC 3.1.3.7
   Adenosine 3-5-bisphosphate + H2O → Phosphate + AMP  (cytosol)
   Genes: gvg:HMPREF0421_20492 or kst:KSMBR1_2007 or dal:Dalk_2742

17. ATP:adenylylsulfate 3'-phosphotransferase, EC 2.7.1.25
   Adenylylselenate + ATP ⇌ 3'-Phosphoadenylylselenate + ADP + H+  (cytosol)
   Genes: abq:ABAZ39_06030 or rpd:RPD_1153 or pmob:HG718_01310 or azt:TSH58p_03810 or rpe:RPE_1761 or gak:X907_0578

18. Pled, EC 2.7.7.65
   2 GTP ⇌ cdiGMP + 2 PPi + 2 H+  (cytosol)
   Genes: cap:CLDAP_13880 or mbu:Mbur_1899 or pcay:FRD00_28285 or bmx:BMS_2753 or dto:TOL2_C38020

19. Os03g0599800 protein, EC 5.4.99.30
   UDP-L-arabinofuranose ⇌ UDP-L-arabinose  (cytosol)
   Genes: lacy:A4V08_23345 or gvg:HMPREF0421_20414

20. pectate lyase family protein, EC 4.2.2.2
   H2O → 4-(4-Deoxy-alpha-D-gluc-4-enuronosyl)-D-galacturonate  (cytosol)
   Genes: prv:G7070_09965

21. O3-Acetyl-L-serine acetate-lyase (adding hydrogen sulfide), EC 2.5.1.47, 2.5.1.49
   H2S2O3 + O-Acetyl-L-serine + trdrd ⇌ Sulfite + Acetate + H+ + L-Cysteine + trdox  (cytosol)
   Genes: pfla:Pflav_073950 or gvg:HMPREF0421_21031

22. Threonine dehydrogenase
   H2O + NAD + L-Threonine ⇌ NADH + Acetate + Glycine + 2 H+  (cytosol)

23. tRNA uridine 5-carboxymethylaminomethyl modification
   Glycine + 5-Formyltetrahydrofolate + tRNA containing s2U + AH2 ⇌ tRNA containing cnm5s2U + H2O + Tetrahydrofolate + A  (cytosol)
   Genes: drm:Dred_3324 or stem:CLM74_21280

24. R02818
   L-Cysteine → L-Serine  (cytosol)

25. L-serine:tRNASec ligase (AMP-forming), EC 6.1.1.11
   tRNA(Sec) + ATP + L-Serine ⇌ L-Seryl-tRNA(Sec) + 2 ADP + PPi + AMP  (cytosol)
   Genes: gvg:HMPREF0421_20415

26. Phosphatidylserine Synthase, Yeast-Specific
   L-Serine + 0.01 CDP-diacylglycerol ⇌ CMP + H+ + 0.01 ps_BS  (cytosol)

27. biotin synthase (ala-L producing)
   Dethiobiotin + L-Cysteine → L-Alanine + 2 H+ + BIOT  (cytosol)

28. Cofactor Pool
   0.005 BIOT + 0.005 PAN + 0.005 Pyridoxol + 0.005 Folate + 0.005 Nicotinamide + 0.005 ABEE + 0.005 Riboflavin + 0.005 Thiamin + 0.005 Co2+ + 0.005 Mn2+ + 0.005 Mg + 0.005 Na+ + 0.005 Ca2+ + 0.005 Fe2+ + 0.005 K+ + 0.005 Cl- + 0.005 Acetyl-CoA + 0.0005 CoA + 0.0005 FAD + 0.005 NAD + 0.005 NADH + 0.005 NADP + 0.005 NADPH + 0.005 ATP + 0.005 ADP + 0.5 Phosphate + 0.005 PPi + 0.005 GTP + 0.005 GDP → Cofactor Pool  (cytosol)

29. Atp:L-Selenomethione S-Adenosyltransferase, EC 2.5.1.6
   H2O + ATP + Selenomethionine ⇌ Se-Adenosylselenomethionine + Phosphate + PPi + H+  (cytosol)
   Genes: gvh:HMPREF9231_0802

30. acyl-ACP:1-acyl-sn-glycerol-3-phosphate 2-O-acyltransferase, EC 2.3.1.51
   Acyl-[acyl-carrier protein] + 1-Acyl-sn-glycerol 3-phosphate ⇌ 1,2-diacyl-sn-glycerol 3-phosphate + ACP  (cytosol)
   Genes: aey:CDG81_06980 or gvg:HMPREF0421_20601

31. glycoprotein-phosphatidylinositol phosphatidohydrolase, EC 3.1.4.50
   H2O ⇌ 1,2-diacyl-sn-glycerol 3-phosphate  (cytosol)

32. Butyryl [Acyl Carrier Protein] Malonyl [Acyl Carrier Protein] C Acyltransferase Decarboxylating
   18 H+ + 15 Butyryl-ACP + 4 Malonyl-acyl-carrierprotein- ⇌ 4 CO2 + 4 3-Oxohexanoyl-[acp] + 15 ACP  (cytosol)

33. 1-tetradecanoyl-sn-glycerol 3-phosphate O-acyltransferase (n-C14:0), EC 2.3.1.51
   1-tetradecanoyl-sn-glycerol 3-phosphate + H+ + Myristoyl-ACP ⇌ 1,2-ditetradecanoyl-sn-glycerol 3-phosphate + ACP  (cytosol)

34. glycerol-3-phosphate acyltransferase (C14:0), EC 2.3.1.15
   Glycerol-3-phosphate + Myristoyl-ACP ⇌ ACP + 1-tetradecanoyl-sn-glycerol 3-phosphate  (cytosol)

35. diacylglycerol kinase (n-C14:0), EC 2.7.1.107
   1,2-Diacyl-sn-glycerol ditetradecanoyl + ATP ⇌ 1,2-ditetradecanoyl-sn-glycerol 3-phosphate + ADP  (cytosol)

36. CDP-Diacylglycerol pyrophostatase (n-C14:0), EC 3.6.1.26
   CDP-1,2-ditetradecanoylglycerol + H2O ⇌ CMP + H+ + 1,2-ditetradecanoyl-sn-glycerol 3-phosphate  (cytosol)

37. tRNA-guanine:queuine tRNA-ribosyltransferase, EC 2.4.2.29
   Base Q + tRNA guanine ⇌ tRNA queuine + Guanine  (cytosol)
   Genes: gvh:HMPREF9231_0066

38. Fructokinase, EC 2.7.1.1, 2.7.1.4
   ATP + D-Fructose ⇌ ADP + H+ + D-fructose-6-phosphate  (cytosol)
   Genes: gvh:HMPREF9231_0350

39. ATP:N-acetyl-D-glucosamine 1-phosphotransferase, EC 2.7.1.162
   ATP + N-Acetyl-beta-D-glucosamine ⇌ 2-acetamido-2-deoxy-1-O-phosphonato-alpha-D-glucopyranose + ADP + H+  (cytosol)
   Genes: cgrn:4412665_01849 or mro:MROS_1678

40. L-lysine:[tRNA(Ile2)]-cytidine34 ligase (AMP-forming), EC 6.3.4.19
   [tRNA(Ile2)]-cytidine34 + ATP + L-Lysine ⇌ [tRNA(Ile2)]-lysidine34 + H2O + PPi + AMP  (cytosol)
   Genes: gvg:HMPREF0421_20440

41. Se-Adenosylselenohomocysteine hydrolase, EC 3.3.1.1
   Se-Adenosylselenohomocysteine + H2O ⇌ Selenohomocysteine + Adenosine  (cytosol)
   Genes: gvh:HMPREF9231_1173

42. Glucose 6-Phosphate Dehydrogenase (G6P-A), EC 1.1.1.49
   NADP + 6-O-phosphonato-alpha-D-glucopyranose ⇌ NADPH + H+ + 6-phospho-D-glucono-1-5-lactone  (cytosol)
   Genes: gvg:HMPREF0421_21326

43. Cellulose Synthase (Udp-Forming), EC 2.4.1.12
   UDP-glucose ⇌ Cellulose + UDP  (cytosol)
   Genes: abi:Aboo_0753

44. Cyanoglycoside glucohydrolase, EC 3.2.1.21
   Cyanoglycoside + H2O ⇌ Cyanohydrin + D-Glucose  (cytosol)
   Genes: now:GBF35_11770

45. B-Galactosidase, EC 3.2.1.108, 3.2.1.23
   Galactose + D-Glucose → LACT + H2O  (cytosol)
   Genes: lrs:PX52LOC_03356

46. dTDPglucose 4-epimerase, EC 5.1.3.2
   dTDPglucose ⇌ dTDP-galactose  (cytosol)
   Genes: gva:HMPREF0424_1119 or con:TQ29_09885

47. Dolichyl-Diphosphooligosaccharide:Protein-L-Asparagine Oligopolysaccharidotransferase, EC 2.4.1.119, 2.4.99.18
   Protein asparagine + Oligosaccharide-PP-Dol ⇌ Glycoprotein with the oligosaccharide chain attached by N-glycosyl linkage to protein L-asparagine + Dolichyl diphosphate  (cytosol)
   Genes: ndv:NDEV_0103

48. (S)-2-Aceto-2-hydroxybutanoate pyruvate-lyase (carboxylating), EC 2.2.1.6
   2-Oxobutyrate + 2-Hydroxyethyl-ThPP ⇌ 2-Aceto-2-hydroxybutanoate + TPP  (cytosol)
   Genes: gvh:HMPREF9231_0674

49. (S)-2-Acetolactate pyruvate-lyase (carboxylating), EC 2.2.1.6
   2-Hydroxyethyl-ThPP + Pyruvate ⇌ (2S)-2-hydroxy-2-methyl-3-oxobutanoate + TPP  (cytosol)
   Genes: gvh:HMPREF9231_0674

50. 2-Acetolactate pyruvate-lyase (carboxylating), EC 2.2.1.6
   Pyruvate + 2-Hydroxyethyl-ThPP ⇌ TPP + ALCTT  (cytosol)
   Genes: gvh:HMPREF9231_0674

51. (Deoxyribonucleotide)n:5'-phospho-(deoxyribonucleotide)m ligase (AMP-forming, NMN-forming), EC 6.5.1.2
   DNA 5'-phosphate + NAD ⇌ DNA + AMP + Nicotinamide ribonucleotide  (cytosol)
   Genes: gvg:HMPREF0421_20836 or rum:CK1_05510

52. (Deoxyribonucleotide)n:5'-phospho-(deoxyribonucleotide)m ligase (AMP-forming), EC 6.5.1.1
   DNA 5'-phosphate + ATP ⇌ PPi + AMP + DNA  (cytosol)
   Genes: ppsy:AOC04_12150

53. R05617_c
   14 Farnesylfarnesylgeraniol + 37 1-4-Dihydroxy-2-naphthoate ⇌ 27 CO2 + 14 PPi + 135 H+ + 47 2dmmq7  (cytosol)
   Genes: gvh:HMPREF9231_0993

54. biotin carboxylase, EC 6.3.4.14
   ATP + H2CO3 + Holo-[carboxylase] ⇌ Carboxybiotin-carboxyl-carrier protein + ADP + Phosphate + H+  (cytosol)
   Genes: gvg:HMPREF0421_21230

55. CTP,CTP,ATP:tRNA cytidylyl,cytidylyl,adenylyltransferase, EC 2.7.7.72
   tRNA precursor + ATP + 2 CTP ⇌ tRNA with a 3' CCA end + 3 PPi  (cytosol)
   Genes: pwo:UX70_C0001G1001

56. ATP:tRNA adenylyltransferase, EC 2.7.7.72
   tRNA with a 3' CC + ATP ⇌ PPi + H+ + tRNA with a 3' CCA end  (cytosol)
   Genes: pwo:UX70_C0001G1001

57. CTP:tRNA cytidylyltransferase, EC 2.7.7.72
   CTP + tRNA precursor ⇌ tRNA with a 3' cytidine + PPi  (cytosol)
   Genes: pwo:UX70_C0001G1001

58. CTP:tRNA cytidylyltransferase, EC 2.7.7.72
   CTP + tRNA with a 3' cytidine ⇌ tRNA with a 3' CC + PPi + H+  (cytosol)
   Genes: pwo:UX70_C0001G1001

59. UGT2_BS
   3 UDP-glucose + 0.01 1,2-Diacyl-sn-glycerol ⇌ 0.01 t12dg_BS + 3 UDP + 3 H+  (cytosol)

60. UDP-glucosyltransferase (triglucosyl)
   d12dg_BS + UDP-glucose ⇌ UDP + H+ + t12dg_BS  (cytosol)

61. Lysdh, EC 1.4.1.18
   NAD + L-Lysine → NADH + NH3 + 2 H+ + delta1-Piperideine-6-L-carboxylate  (cytosol)

62. dihydrodipicolinate reductase
   delta1-Piperideine-6-L-carboxylate + NADP → Dihydrodipicolinate + NADPH + H+  (cytosol)

63. DIHYDRODIPICSYN-RXN
   Dihydrodipicolinate → Pyruvate + L-Aspartate4-semialdehyde  (cytosol)

64. acyl-CoA:malonyl-CoA C-acyltransferase (decarboxylating, oxoacyl-, EC 2.3.1.161
   Dihydromonacolin L → 11 NADPH + S-Adenosyl-L-methionine + Acetyl-CoA + 10 H+ + 8 Malonyl-CoA  (cytosol)

65. S-adenosyl-L-methionine:rRNA (guanine-N2-)-methyltransferase, EC 2.1.1.171, 2.1.1.172, 2.1.1.173
   S-Adenosyl-L-methionine + rRNA ⇌ rRNA containing N2-methylguanine + S-Adenosyl-homocysteine  (cytosol)
   Genes: gvh:HMPREF9231_0392 or dsf:UWK_00711 or lxy:O159_26620 or gvg:HMPREF0421_20525

66. S-Adenosyl-L-methionine:tRNA (guanine-N1-)-methyltransferase
   S-Adenosyl-L-methionine + tRNA guanine ⇌ tRNA containing N1-methylguanine + S-Adenosyl-homocysteine + H+  (cytosol)
   Genes: gvh:HMPREF9231_0393

67. Fatty acid oxidation (octadecanoate:ubiquinone)
   ocdca + 8 Ubiquinone-8 + 8 H2O + ATP + 8 NAD + 9 CoA ⇌ 8 NADH + PPi + AMP + 9 Acetyl-CoA + 9 H+ + 8 Ubiquinol-8  (cytosol)

68. Fatty acid oxidation (octadecanoate)
   8 NADH + PPi + AMP + 9 Acetyl-CoA + 9 H+ + 8 FADH2 → 8 H2O + ATP + 8 NAD + 9 CoA + 8 FAD + ocdca  (cytosol)

69. Phospholipase A2 (phosphatidate, n-C18:0) (periplasm), EC 3.1.1.4
   H2O + 1,2-dioctadecanoyl-sn-glycerol 3-phosphate ⇌ 2 H+ + ocdca + 1-octadecanoyl-sn-glycerol 3-phosphate  (cytosol)

70. RNA transcription
   0.5 CTP + 0.5 UTP + 2 ATP + 0.5 GTP + H2O → RNA transcription + 2 ADP + 2 Phosphate + PPi  (cytosol)

71. rxn07060, EC 3.2.1.110
   H2O → L-Serine  (cytosol)

72. Minor Teichoic Acid Synthesis (N=30)
   30 UDP-N-acetyl-D-galactosamine + 30 H2O + 30 UDP-glucose ⇌ tcam + 30 UDP + 60 H+ + 30 UMP  (cytosol)

73. TECA4S
   H2O + 30 UDP-glucose + 30 UDP-N-acetyl-D-galactosamine ⇌ 30 UDP + 30 H+ + 30 UMP + tcam  (cytosol)

74. 2-(S-Glutathionyl)acetyl chloride:glutathione R-transferase, EC 2.5.1.18
   GSH + 2-(S-Glutathionyl)acetyl chloride ⇌ 2-(S-Glutathionyl)acetyl glutathione  (cytosol)

75. myristoyl-UDP-glucosyltransferase (monoglucosyl)
   UDP-glucose + 1,2-Diacyl-sn-glycerol ditetradecanoyl ⇌ UDP + Monoglucosyl-1,2 dimyristoylglycerol  (cytosol)

76. myristoyl-UDP-glucosyltransferase (diglucosyl)
   Monoglucosyl-1,2 dimyristoylglycerol + UDP-glucose ⇌ Diglucosyl-1,2 dimyristoylglycerol + UDP  (cytosol)

77. Lipid composition
   0.005 Diglucosyl-1,2 dipalmitoylglycerol + 0.005 Phosphatidylglycerophosphate ditetradecanoyl + 0.005 Phosphatidylglycerophosphate dihexadecanoyl + 0.005 Phosphatidylglycerol dioctadecanoyl + 0.005 Diglucosyl-1,2 dimyristoylglycerol + 0.005 Monoglucosyl-1,2 dipalmitoylglycerol + 0.005 Monoglucosyl-1,2 dimyristoylglycerol → Lipid  (cytosol)

78. Phosphatidylglycerol synthase (n-C16:0), EC 2.7.8.5
   CDP-1,2-dihexadecanoylglycerol + Glycerol-3-phosphate ⇌ Phosphatidylglycerophosphate dihexadecanoyl + CMP  (cytosol)

79. para-aminobenzoate synthetase component II
   L-Glutamine + Chorismate → ABEE + Pyruvate + L-Glutamate + H+  (cytosol)

80. CDP diacylglycerol inositon 3-phosphatidyltransferase
   L-Inositol + CDP-1,2-dihexadecanoylglycerol ⇌ 1-Phosphatidyl-myo-inositol + CMP + H+  (cytosol)

81. phospholipase C
   H2O + 1-Phosphatidyl-myo-inositol ⇌ H+ + Inositol 1-phosphate + 1,2-Diacyl-sn-glycerol dihexadecanoyl  (cytosol)

82. palmitoyl-UDP-glucosyltransferase (monoglucosyl)
   1,2-Diacyl-sn-glycerol dihexadecanoyl + UDP-glucose ⇌ Monoglucosyl-1,2 dipalmitoylglycerol + UDP  (cytosol)

83. palmitoyl-UDP-glucosyltransferase (diglucosyl)
   UDP-glucose + Monoglucosyl-1,2 dipalmitoylglycerol ⇌ UDP + Diglucosyl-1,2 dipalmitoylglycerol  (cytosol)

84. Urea Amidohydrolase
   2 H2O + 2 Urea → 2 CO2 + 3 NH3  (cytosol)

85. UDP-glucosyltransferase (monoglucosyl)
   UDP-glucose + 1,2-Diacyl-sn-glycerol ⇌ m12dg_BS + UDP + H+  (cytosol)

86. UDP-glucosyltransferase (diglucosyl)
   UDP-glucose + m12dg_BS ⇌ UDP + H+ + d12dg_BS  (cytosol)

87. Phosphatidylglycerol synthase (n-C14:0), EC 2.7.8.5
   CDP-1,2-ditetradecanoylglycerol + Glycerol-3-phosphate ⇌ Phosphatidylglycerophosphate ditetradecanoyl + CMP  (cytosol)

88. rxn06477
   Cycloartenol ⇌ Zymosterol  (cytosol)

89. rxn03190, EC 1.1.1.170, 1.1.1.270, 1.14.13.72
   Zymosterol + 2 CO2 → 6 NADPH + 6 O2 + 6 H+  (cytosol)

90. DNA replication
   dATP + 0.5 dCTP + TTP + 0.5 dGTP + 4 ATP + H2O → DNA replication + 4 ADP + 4 Phosphate + PPi  (cytosol)

91. cardiolipin hydrolase (periplasm, n-C18:0)
   cardiolipin tetraoctadecanoyl + H2O ⇌ 1,2-dioctadecanoyl-sn-glycerol 3-phosphate + Phosphatidylglycerol dioctadecanoyl  (cytosol)

92. cardiolipin synthase (periplasmic, n-C18:0)
   2 Phosphatidylglycerol dioctadecanoyl ⇌ Glycerol + cardiolipin tetraoctadecanoyl  (cytosol)

93. rxn41785_c, EC 1.17.1.11
   NAD + 2 Formate + 2 Oxidized-ferredoxins ⇌ NADH + 2 CO2 + H+ + 2 Reduced-ferredoxins  (cytosol)

94. rxn41598_c, EC 1.18.6.2
   40 H2O + 40 ATP + N2 + 12 Reduced-ferredoxins ⇌ 40 ADP + 40 Phosphate + 2 NH3 + 26 H+ + 3 H2 + 12 Oxidized-ferredoxins  (cytosol)